One subsystem of Andres (Talon-Jost/SynCom), a genome-scale metabolic model of an organism or community that the file does not name: 22 reactions and 14 genes.

reaction | equation | compartment | EC | gene rule | PMID
ATP:acetate phosphotransferase | ATP + Acetate <=> ADP + Acetylphosphate | cytosol | 2.7.2.15, 2.7.2.1 | gnl_DSMZ_unitig_0_quiver_consensus_1218742_1219917 | -
acetyl-CoA:phosphate acetyltransferase | Phosphate + Acetyl-CoA <=> CoA + Acetylphosphate | cytosol | 2.3.1.8 | gnl_DSMZ_unitig_0_quiver_consensus_1087378_1085300 | -
ethanolamine ammonia-lyase (acetaldehyde-forming) | Aminoethanol => NH3 + Acetaldehyde | cytosol | 4.3.1.7 | gnl_DSMZ_unitig_0_quiver_consensus_6240082_6240891 | -
acetaldehyde:NAD+ oxidoreductase (CoA-acetylating) | NAD + CoA + Acetaldehyde <=> H+ + NADH + Acetyl-CoA | cytosol | 1.2.1.10 | gnl_DSMZ_unitig_0_quiver_consensus_4027484_4028419 or gnl_DSMZ_unitig_0_quiver_consensus_4341386_4342318 | -
Ethanol:NAD+ oxidoreductase | NAD + Ethanol <=> H+ + NADH + Acetaldehyde | cytosol | 1.1.1.1 | gnl_DSMZ_unitig_0_quiver_consensus_1353390_1354496 | -
Glycerol:NAD+ oxidoreductase | NAD + Glycerol <=> H+ + NADH + D-Glyceraldehyde | cytosol | 1.1.1.21, 1.1.1.139 | gnl_DSMZ_unitig_0_quiver_consensus_1353390_1354496 or gnl_DSMZ_unitig_0_quiver_consensus_3168040_3167264 | -
butanal:NAD+ oxidoreductase (CoA-acylating) | NAD + CoA + Butanal <=> H+ + NADH + Butyryl-CoA | cytosol | 1.2.1.10 | gnl_DSMZ_unitig_0_quiver_consensus_4027484_4028419 or gnl_DSMZ_unitig_0_quiver_consensus_4341386_4342318 | -
Retinol:NAD+ oxidoreductase | NAD + Retinol <=> H+ + NADH + Retinal | cytosol | 1.1.1.105 | gnl_DSMZ_unitig_0_quiver_consensus_1353390_1354496 or gnl_DSMZ_unitig_0_quiver_consensus_3530375_3531217 or gnl_DSMZ_unitig_0_quiver_consensus_3532448_3533281 | -
Propane-1,3-diol:NAD+ 1-oxidoreductase | H+ + NADH + Propanal <=> NAD + Optal | cytosol | 1.1.1.202 | gnl_DSMZ_unitig_0_quiver_consensus_1269970_1268834 or gnl_DSMZ_unitig_0_quiver_consensus_1353390_1354496 or gnl_DSMZ_unitig_0_quiver_consensus_1581801_1582934 or gnl_DSMZ_unitig_0_quiver_consensus_2678743_2679873 or gnl_DSMZ_unitig_0_quiver_consensus_3471936_3473072 or gnl_DSMZ_unitig_0_quiver_consensus_6373296_6372193 | -
Phenylethylalcohol:NAD+ oxidoreductase | NAD + 2-phenylethanol <=> H+ + NADH + alpha-Tolualdehyde | cytosol | 1.1.1.1 | gnl_DSMZ_unitig_0_quiver_consensus_1353390_1354496 | -
4-Hydroxyphenylethanol:NAD+ oxidoreductase | NAD + Tyrosol <=> H+ + NADH + 4-Hydroxyphenylacetaldehyde | cytosol | 1.1.1.1 | gnl_DSMZ_unitig_0_quiver_consensus_1353390_1354496 | -
rxn03282 | NAD + 5beta-Cholestane-3alpha,7alpha,26-triol <=> H+ + NADH + 3alpha,7alpha-Dihydroxy-5beta-cholestan-26-al | cytosol | 1.1.1.1 | gnl_DSMZ_unitig_0_quiver_consensus_1353390_1354496 | -
3,4-Dihydroxyphenylethyleneglycol:NAD+ oxidoreductase | NAD + 3,4-Dihydroxyphenylethyleneglycol <=> H+ + NADH + 3,4-Dihydroxymandelaldehyde | cytosol | 1.1.1.1 | gnl_DSMZ_unitig_0_quiver_consensus_1353390_1354496 | -
3-Methylbutanol:NAD(P) oxidoreductase | NAD + Isoamyl alcohol <=> H+ + NADH + 3-Methylbutanal | cytosol | 1.1.1.1 | gnl_DSMZ_unitig_0_quiver_consensus_1353390_1354496 | -
1-hydroxymethylnaphthalene:NAD+ oxidoreductase | NAD + 1-Naphthalenemethanol <=> H+ + NADH + 1-Naphthaldehyde | cytosol | 1.1.1.1 | gnl_DSMZ_unitig_0_quiver_consensus_1353390_1354496 | -
(2-naphthyl)methanol:NAD+ oxidoreductase | NAD + (2-Naphthyl)methanol <=> H+ + NADH + 2-Naphthaldehyde | cytosol | 1.1.1.1 | gnl_DSMZ_unitig_0_quiver_consensus_1353390_1354496 | -
Trichloroethanol:NAD+ oxidoreductase | H+ + NADH + Chloral hydrate => H2O + NAD + Trichloroethanol | cytosol | 1.1.1.1 | gnl_DSMZ_unitig_0_quiver_consensus_1353390_1354496 | -
alcophosphamide:NAD+ oxidoreductase | H+ + NADH + Aldophosphamide <=> NAD + Alcophosphamide | cytosol | 1.1.1.1 | gnl_DSMZ_unitig_0_quiver_consensus_1353390_1354496 | -
2-phenyl-1,3-propanediol monocarbamate:NAD+ oxidoreductase | NAD + 2-Phenyl-1,3-propanediol monocarbamate <=> H+ + NADH + 3-Carbamoyl-2-phenylpropionaldehyde | cytosol | 1.1.1.1 | gnl_DSMZ_unitig_0_quiver_consensus_1353390_1354496 | -
4-hydroxy-5-phenyltetrahydro-1,3-oxazin-2-one:NAD+ oxidoreductase | NAD + 4-Hydroxy-5-phenyltetrahydro-1,3-oxazin-2-one <=> H+ + NADH + 5-Phenyl-1,3-oxazinane-2,4-dione | cytosol | 1.1.1.1 | gnl_DSMZ_unitig_0_quiver_consensus_1353390_1354496 | -
trans-3-Chloro-2-propene-1-ol:NAD+ oxidoreductase | NAD + trans-3-Chloro-2-propene-1-ol <=> H+ + NADH + 3-Chloroallyl aldehyde | cytosol | 1.1.1.1 | gnl_DSMZ_unitig_0_quiver_consensus_1353390_1354496 | -
cis-3-Chloro-2-propene-1-ol:NAD+ oxidoreductase | NAD + cis-3-Chloro-2-propene-1-ol <=> H+ + NADH + cis-3-Chloroallyl aldehyde | cytosol | 1.1.1.1 | gnl_DSMZ_unitig_0_quiver_consensus_1353390_1354496 | -

Genes: gnl_DSMZ_unitig_0_quiver_consensus_4027484_4028419, gnl_DSMZ_unitig_0_quiver_consensus_4341386_4342318, gnl_DSMZ_unitig_0_quiver_consensus_1087378_1085300, gnl_DSMZ_unitig_0_quiver_consensus_1218742_1219917, gnl_DSMZ_unitig_0_quiver_consensus_6240082_6240891, gnl_DSMZ_unitig_0_quiver_consensus_1353390_1354496, gnl_DSMZ_unitig_0_quiver_consensus_3168040_3167264, gnl_DSMZ_unitig_0_quiver_consensus_3530375_3531217, gnl_DSMZ_unitig_0_quiver_consensus_3532448_3533281, gnl_DSMZ_unitig_0_quiver_consensus_1269970_1268834, gnl_DSMZ_unitig_0_quiver_consensus_1581801_1582934, gnl_DSMZ_unitig_0_quiver_consensus_2678743_2679873, gnl_DSMZ_unitig_0_quiver_consensus_3471936_3473072, gnl_DSMZ_unitig_0_quiver_consensus_6373296_6372193

Subsystem: ethanolamine utilization